EMBL GEMs Fusobacterium necrophorum subsp funduliforme ATCC 51357: Transport
Organism: Fusobacterium necrophorum subsp funduliforme ATCC 51357
62 reactions and 68 genes.
The model file names no subsystems; reactions are grouped by the subsystem or pathway that their identifiers have in BiGG, VMH, KEGG or MetaCyc, so a group may be only a fragment of its pathway.

1. 4-hydroxy-L-threonine transport (4HTHRtex)
   4-Hydroxy-L-threonine [extracellular space] <=> 4-Hydroxy-L-threonine [periplasm]

2. 6 Phospho D gluconate transport inout via proton symport (6PGCt6)
   H+ [extracellular space] + 6-Phospho-D-gluconate [extracellular space] <=> 6-Phospho-D-gluconate [cytosol] + H+ [cytosol]

3. L arabinitol transport via passive diffusion (ABTt_1)
   L Arabinitol [extracellular space] <=> L Arabinitol [cytosol]

4. 4 aminobenzoate extracellular to cytosol (ABZtex)
   4-Aminobenzoate [extracellular space] <=> 4-Aminobenzoate [cytosol]

5. L-alanine transport via ABC system (ALAabc)
   ATP [cytosol] + H2O [cytosol] + L-Alanine [extracellular space] => ADP [cytosol] + L-Alanine [cytosol] + H+ [cytosol] + Phosphate [cytosol]
   Genes: WP_005955752.1 and WP_005955756.1 and WP_005957923.1 and WP_005957927.1 and WP_005957934.1

6. Beta Alanine transport in via proton symport (BALAt2r)
   Beta-Alanine [extracellular space] + H+ [extracellular space] => Beta-Alanine [cytosol] + H+ [cytosol]

7. Calcium efflux  via ABC system (CA2abc1), EC 3.6.3, 3.6.3.8
   ATP [cytosol] + Calcium [cytosol] + H2O [cytosol] => ADP [cytosol] + H+ [cytosol] + Phosphate [cytosol] + Calcium [extracellular space]
   Genes: WP_005960058.1

8. Cadmium transport out via ABC system (CD2abc1), EC 3.6.3.46
   ATP [cytosol] + Cadmium [cytosol] + H2O [cytosol] => ADP [cytosol] + H+ [cytosol] + Phosphate [cytosol] + Cadmium [extracellular space]
   Genes: WP_005957942.1 or WP_005959520.1

9. Choline transport via ABC system (CHLabc)
   ATP [cytosol] + H2O [cytosol] + Choline [extracellular space] => ADP [cytosol] + Choline [cytosol] + H+ [cytosol] + Phosphate [cytosol]
   Genes: WP_005957144.1 and WP_005957273.1

10. Citrate transport in via Zn complex (CITt15)
   Citrate [extracellular space] + H+ [extracellular space] + Zinc [extracellular space] => Citrate [cytosol] + H+ [cytosol] + Zinc [cytosol]

11. Cobalt (Co+2) transport via diffusion (extracellular to cytoplasm) (COBALTt5)
   Co2+ [cytosol] <=> Co2+ [extracellular space]
   Genes: WP_005957436.1

12. L-carnitine transport via ABC system (CRNabc)
   ATP [cytosol] + H2O [cytosol] + L-Carnitine [extracellular space] => ADP [cytosol] + L-Carnitine [cytosol] + H+ [cytosol] + Phosphate [cytosol]
   Genes: WP_005957144.1 and WP_005957273.1

13. Copper export via ATPase (Cut1), EC 3.6.3.4
   ATP [cytosol] + Cu2+ [cytosol] + H2O [cytosol] => ADP [cytosol] + H+ [cytosol] + Phosphate [cytosol] + Cu2+ [extracellular space]
   Genes: WP_005958416.1

14. L cystine transport via ABC system (CYSTabc)
   ATP [cytosol] + H2O [cytosol] + L-Cystathionine [extracellular space] => ADP [cytosol] + L-Cystathionine [cytosol] + H+ [cytosol] + Phosphate [cytosol]

15. D-alanine transport via proton symport (DALAt2r)
   D-Alanine [extracellular space] + H+ [extracellular space] <=> D-Alanine [cytosol] + H+ [cytosol]
   Genes: WP_005959215.1 or WP_035907847.1

16. Dodecanoate transport via proton symport (DDCAt2pp)
   Dodecanoate (n-C12:0) [periplasm] + H+ [periplasm] => Dodecanoate (n-C12:0) [cytosol] + H+ [cytosol]

17. Iron (III) transport via ABC system (FE3abc), EC 3.6.3.30
   ATP [cytosol] + H2O [cytosol] + Fe3+ [extracellular space] => ADP [cytosol] + Fe3+ [cytosol] + H+ [cytosol] + Phosphate [cytosol]
   Genes: (WP_005956952.1 and WP_005957955.1 and WP_005959610.1) or (WP_005956952.1 and WP_005959610.1 and WP_005959626.1) or (WP_005957955.1 and WP_005959610.1 and WP_005959654.1) or (WP_005957955.1 and WP_005959610.1 and WP_005959674.1) or (WP_005957955.1 and WP_005959610.1 and WP_005960145.1) or (WP_005959610.1 and WP_005959626.1 and WP_005959654.1) or (WP_005959610.1 and WP_005959626.1 and WP_005959674.1) or (WP_005959610.1 and WP_005959626.1 and WP_005960145.1) or (WP_005959643.1 and WP_005959682.1 and WP_005960145.1)

18. Iron  III  dicitrate transport via ABC system (FEDCabc)
   ATP [cytosol] + H2O [cytosol] + 2 Citrate [extracellular space] + Fe3+ [extracellular space] => ADP [cytosol] + 2 Citrate [cytosol] + Fe3+ [cytosol] + H+ [cytosol] + Phosphate [cytosol]
   Genes: WP_005959586.1

19. D-fructose transport via PEP:Pyr PTS (FRUpts)
   Phosphoenolpyruvate [cytosol] + D-Fructose [extracellular space] => D-Fructose 1-phosphate [cytosol] + Pyruvate [cytosol]
   Genes: WP_005955675.1 or WP_005959308.1 or (WP_005957969.1 and WP_005959308.1 and WP_005959500.1)

20. D-galactose transport via ABC system (GALabc), EC 3.6.3.17
   ATP [cytosol] + H2O [cytosol] + D-Galactose [extracellular space] => ADP [cytosol] + D-Galactose [cytosol] + H+ [cytosol] + Phosphate [cytosol]
   Genes: WP_005953174.1 and WP_005958411.1 and WP_005958444.1

21. Galactitol transport via PEP:Pyr PTS (GALTpts)
   Phosphoenolpyruvate [cytosol] + Galactitol [extracellular space] => Galactitol 1-phosphate [cytosol] + Pyruvate [cytosol]

22. D gluconate transport via proton symport (GLCNt2ir)
   H+ [extracellular space] + D Gluconate [extracellular space] => H+ [cytosol] + D Gluconate [cytosol]
   Genes: WP_005958214.1

23. D-gluconate transport via proton symport, reversible (GLCNt2r)
   D-Gluconate [extracellular space] + H+ [extracellular space] <=> D-Gluconate [cytosol] + H+ [cytosol]
   Genes: WP_005958214.1

24. D-glucose transport via PEP:Pyr PTS (GLCpts)
   Phosphoenolpyruvate [cytosol] + D-Glucose [extracellular space] => D-Glucose 6-phosphate [cytosol] + Pyruvate [cytosol]
   Genes: (WP_005953970.1 and WP_005958151.1) or (WP_005953970.1 and WP_005958151.1 and WP_005959581.1) or (WP_005957969.1 and WP_005958151.1 and WP_005959500.1)

25. L-glutamate transport via ABC system (GLUabc), EC 3.6.3.21
   ATP [cytosol] + H2O [cytosol] + L-Glutamate [extracellular space] => ADP [cytosol] + L-Glutamate [cytosol] + H+ [cytosol] + Phosphate [cytosol]
   Genes: WP_005954612.1 and WP_005954613.1

26. L glutamate transport via proton symport  reversible (GLUt2r)
   L-Glutamate [extracellular space] + H+ [extracellular space] <=> L-Glutamate [cytosol] + H+ [cytosol]
   Genes: WP_005957646.1 or WP_005959284.1 or WP_005959297.1

27. Na+/glutamate symport (GLUt4)
   L-Glutamate [extracellular space] + Sodium [extracellular space] => L-Glutamate [cytosol] + Sodium [cytosol]
   Genes: WP_005955423.1 or WP_005959297.1 or WP_005960036.1

28. Glycine betaine transport via ABC system (GLYBabc)
   ATP [cytosol] + H2O [cytosol] + Glycine betaine [extracellular space] => ADP [cytosol] + Glycine betaine [cytosol] + H+ [cytosol] + Phosphate [cytosol]
   Genes: WP_005957144.1 and WP_005957273.1

29. Glycine betaine transport via proton symport, reversible (GLYBt2r)
   Glycine betaine [extracellular space] + H+ [extracellular space] <=> Glycine betaine [cytosol] + H+ [cytosol]

30. Glycerol transport via uniport (facilitated diffusion) (GLYCt1)
   Glycerol [extracellular space] => Glycerol [cytosol]
   Genes: WP_005954674.1

31. Hexadecanoate transport via proton symport (HDCAt2pp)
   H+ [periplasm] + Hexadecanoate (n-C16:0) [periplasm] => H+ [cytosol] + Hexadecanoate (n-C16:0) [cytosol]

32. Indoleacetaldehyde transport  extracellular (ID3ACALDt)
   Indole 3 acetaldehyde [cytosol] <=> Indole 3 acetaldehyde [extracellular space]

33. L-isoleucine transport via ABC system (ILEabc)
   ATP [cytosol] + H2O [cytosol] + L-Isoleucine [extracellular space] => ADP [cytosol] + H+ [cytosol] + L-Isoleucine [cytosol] + Phosphate [cytosol]
   Genes: WP_005955752.1 and WP_005955756.1 and WP_005957923.1 and WP_005957927.1 and WP_005957934.1

34. L isoleucine reversible transport via proton symport (ILEt2r)
   H+ [extracellular space] + L-Isoleucine [extracellular space] <=> H+ [cytosol] + L-Isoleucine [cytosol]
   Genes: WP_005959407.1

35. Inositol transport in via proton symport (INSTt2)
   H+ [extracellular space] + Myo-Inositol [extracellular space] <=> H+ [cytosol] + Myo-Inositol [cytosol]

36. L-leucine transport via ABC system (LEUabc)
   ATP [cytosol] + H2O [cytosol] + L-Leucine [extracellular space] => ADP [cytosol] + H+ [cytosol] + L-Leucine [cytosol] + Phosphate [cytosol]
   Genes: WP_005955752.1 and WP_005955756.1 and WP_005957923.1 and WP_005957927.1 and WP_005957934.1

37. L leucine reversible transport via proton symport (LEUt2r)
   H+ [extracellular space] + L-Leucine [extracellular space] <=> H+ [cytosol] + L-Leucine [cytosol]
   Genes: WP_005959407.1

38. Malate HNa lactate antiporter (MALt10)
   L-Lactate [cytosol] + Sodium [cytosol] + 2 H+ [extracellular space] + L-Malate [extracellular space] => 2 H+ [cytosol] + L-Malate [cytosol] + L-Lactate [extracellular space] + Sodium [extracellular space]
   Genes: WP_005958769.1

39. Maltose transport via ABC system (MALTabc), EC 3.6.3.19
   ATP [cytosol] + H2O [cytosol] + Maltose [extracellular space] => ADP [cytosol] + H+ [cytosol] + Maltose [cytosol] + Phosphate [cytosol]

40. MAN1P transport inout via proton symport (MAN1Pt6)
   H+ [extracellular space] + D-Mannose 1-phosphate [extracellular space] <=> H+ [cytosol] + D-Mannose 1-phosphate [cytosol]

41. Magnesium transport in/out via permease (no H+) (MGt5)
   Magnesium [extracellular space] => Magnesium [cytosol]
   Genes: WP_005953201.1 or WP_005957436.1

42. Sodium proton antiporter (H:NA is 2) (NAt3_2)
   Sodium [cytosol] + 2 H+ [extracellular space] => 2 H+ [cytosol] + Sodium [extracellular space]
   Genes: WP_005958864.1

43. Nickel transport via ABC system (NIabc), EC 3.6.3.24
   ATP [cytosol] + H2O [cytosol] + Nickel [extracellular space] => ADP [cytosol] + H+ [cytosol] + Nickel [cytosol] + Phosphate [cytosol]

44. Nitrite transport in via proton symport, reversible (NO2t2r)
   H+ [extracellular space] + Nitrite [extracellular space] <=> H+ [cytosol] + Nitrite [cytosol]

45. O-antigen unit (O5) translocase (OAO5t3pp)
   H+ [periplasm] + Undecaprenyl diphosphate galactose-rhamnose-mannose-abequose-acetyl [cytosol] => H+ [cytosol] + Undecaprenyl diphosphate galactose-rhamnose-mannose-abequose-acetyl [periplasm]

46. O-antigen unit (O5) translocase (OAO5t3ex)
   Undecaprenyl diphosphate galactose-rhamnose-mannose-abequose-acetyl [periplasm] => Undecaprenyl diphosphate galactose-rhamnose-mannose-abequose-acetyl [extracellular space]

47. Octadecenoate transport via proton symport (OCDCEAt2pp)
   H+ [periplasm] + Octadecenoate (n-C18:1) [periplasm] => H+ [cytosol] + Octadecenoate (n-C18:1) [cytosol]

48. Phosphate transport via ABC system (PIabc), EC 3.6.3.27
   ATP [cytosol] + H2O [cytosol] + Phosphate [extracellular space] => ADP [cytosol] + H+ [cytosol] + 2 Phosphate [cytosol]
   Genes: WP_005957897.1 or (WP_005957886.1 and WP_005957897.1 and WP_005957899.1 and WP_035907653.1)

49. Phosphate transport in/out via three Na+ symporter (PIt7)
   3 Sodium [extracellular space] + Phosphate [extracellular space] => 3 Sodium [cytosol] + Phosphate [cytosol]
   Genes: WP_005958078.1

50. L-proline transport via ABC system (PROabc)
   ATP [cytosol] + H2O [cytosol] + L-Proline [extracellular space] => ADP [cytosol] + H+ [cytosol] + Phosphate [cytosol] + L-Proline [cytosol]
   Genes: WP_005957144.1 and WP_005957273.1

51. O Phospho L serine transport in via proton symport (PSER_Lt6)
   H+ [extracellular space] + O-Phospho-L-serine [extracellular space] <=> H+ [cytosol] + O-Phospho-L-serine [cytosol]

52. Putrescine transport via ABC system (PTRCabc), EC 3.6.3.31
   ATP [cytosol] + H2O [cytosol] + Putrescine [extracellular space] => ADP [cytosol] + H+ [cytosol] + Phosphate [cytosol] + Putrescine [cytosol]
   Genes: WP_005953967.1 and WP_005959467.1 and WP_005959490.1 and WP_005959494.1

53. Ferredoxin:NAD oxidoreductase ( 2 protons traslocation) (RNF)
   3 H+ [cytosol] + NAD+ [cytosol] + Ferredoxin (reduced form 4:2) [cytosol] => NADH [cytosol] + 2 H+ [extracellular space] + Ferredoxin (oxidized form 4:2) [cytosol]
   Genes: WP_005956339.1 and WP_005958670.1 and WP_005958675.1 and WP_005958683.1 and WP_005958687.1 and WP_005958706.1

54. Spermidine transport via ABC system (SPMDabc), EC 3.6.3.31
   ATP [cytosol] + H2O [cytosol] + Spermidine [extracellular space] => ADP [cytosol] + H+ [cytosol] + Phosphate [cytosol] + Spermidine [cytosol]
   Genes: WP_005953967.1 and WP_005959467.1 and WP_005959490.1 and WP_005959494.1

55. Sulfur diffusion (St)
   Sulfur [extracellular space] <=> Sulfur [cytosol]
   Genes: none (spontaneous)

56. Sucrose transport via PEP:Pyr PTS (SUCpts)
   Phosphoenolpyruvate [cytosol] + Sucrose [extracellular space] => Pyruvate [cytosol] + Sucrose 6-phosphate [cytosol]
   Genes: (WP_005957764.1 and WP_005957969.1 and WP_005959500.1) or (WP_005953970.1 and WP_005957764.1 and WP_005959500.1 and WP_005959506.1)

57. Taurine transport via ABC system (TAURabc), EC 3.6.3.36
   ATP [cytosol] + H2O [cytosol] + Taurine [extracellular space] => ADP [cytosol] + H+ [cytosol] + Phosphate [cytosol] + Taurine [cytosol]
   Genes: WP_005958059.1 and WP_005958070.1 and WP_005959585.1

58. Tetradecanoate transport via proton symport (TTDCAt2pp)
   H+ [periplasm] + Tetradecanoate (n-C14:0) [periplasm] => H+ [cytosol] + Tetradecanoate (n-C14:0) [cytosol]

59. L-valine transport via ABC system (VALabc)
   ATP [cytosol] + H2O [cytosol] + L-Valine [extracellular space] => ADP [cytosol] + H+ [cytosol] + Phosphate [cytosol] + L-Valine [cytosol]
   Genes: WP_005955752.1 and WP_005955756.1 and WP_005957923.1 and WP_005957927.1 and WP_005957934.1

60. L valine reversible transport via proton symport (VALt2r)
   H+ [extracellular space] + L-Valine [extracellular space] <=> H+ [cytosol] + L-Valine [cytosol]
   Genes: WP_005959407.1

61. Xanthine transport in via proton symport (XANt2)
   H+ [extracellular space] + Xanthine [extracellular space] => H+ [cytosol] + Xanthine [cytosol]
   Genes: WP_005957742.1

62. Zinc transport via ABC system (ZNabc), EC 3.6.3.5
   ATP [cytosol] + H2O [cytosol] + Zinc [extracellular space] => ADP [cytosol] + H+ [cytosol] + Phosphate [cytosol] + Zinc [cytosol]

Genes: WP_005955752.1, WP_005955756.1, WP_005957923.1, WP_005957927.1, WP_005957934.1, WP_005960058.1, WP_005957942.1, WP_005959520.1, WP_005957144.1, WP_005957273.1, WP_005957436.1, WP_005958416.1, WP_005959215.1, WP_035907847.1, WP_005956952.1, WP_005957955.1, WP_005959610.1, WP_005959626.1, WP_005959654.1, WP_005959674.1, WP_005960145.1, WP_005959643.1, WP_005959682.1, WP_005959586.1, WP_005955675.1, WP_005959308.1, WP_005957969.1, WP_005959500.1, WP_005953174.1, WP_005958411.1, WP_005958444.1, WP_005958214.1, WP_005953970.1, WP_005958151.1, WP_005959581.1, WP_005954612.1, WP_005954613.1, WP_005957646.1, WP_005959284.1, WP_005959297.1, WP_005955423.1, WP_005960036.1, WP_005954674.1, WP_005959407.1, WP_005958769.1, WP_005953201.1, WP_005958864.1, WP_005957897.1, WP_005957886.1, WP_005957899.1, WP_035907653.1, WP_005958078.1, WP_005953967.1, WP_005959467.1, WP_005959490.1, WP_005959494.1, WP_005956339.1, WP_005958670.1, WP_005958675.1, WP_005958683.1, WP_005958687.1, WP_005958706.1, WP_005957764.1, WP_005959506.1, WP_005958059.1, WP_005958070.1, WP_005959585.1, WP_005957742.1